Fatty acid metabolism in Yarrowia lipolytica
Subsystem of v4.1.2 (Halion1/dFBA-Y.lipo), a genome-scale metabolic model of Yarrowia lipolytica. It holds 106 reactions and 33 genes.

- 3-oxooctadecanoyl-CoA + CoA -> acetyl-CoA + palmitoyl-CoA in the peroxisome. acetyl-CoA C-acyltransferase (palmitoyl-CoA) (EC 2.3.1.16), encoded by YALI0E18568g. Reaction included due to orthology and bidirectional BLAST with S. cerevisiae gene, added by getModelFromHomology
- oxygen + palmitoyl-CoA -> hexadec-2-enoyl-CoA + hydrogen peroxide in the peroxisome. acyl-CoA oxidase (hexadecanoyl-CoA) (EC 1.3.3.6), encoded by YALI0D24750g.
- ATP + CoA + palmitate <-> AMP + palmitoyl-CoA + diphosphate in the peroxisome. fatty-acid--CoA ligase (hexadecanoate) (EC 6.2.1.3), encoded by YALI0E16016g. KEGG R01280. Reaction included due to orthology with S. cerevisiae gene
- 3-oxohexacosanoyl-CoA + CoA -> acetyl-CoA + tetracosanoyl-CoA in the peroxisome. acetyl-CoA C-acyltransferase (tetracosanoyl-CoA) (EC 2.3.1.16), encoded by YALI0E18568g. Reaction included due to orthology and bidirectional BLAST with S. cerevisiae gene, added by getModelFromHomology
- oxygen + tetracosanoyl-CoA -> hydrogen peroxide + trans-tetracos-2-enoyl-CoA in the peroxisome. acyl-CoA oxidase (tetracosanoyl-CoA) (EC 1.3.3.6), encoded by YALI0E32835g or YALI0E06567g or YALI0D24750g or YALI0C23859g or YALI0E27654g or YALI0F10857g. PMID 12697341. POX2, POX4, POX5
- 3-oxopalmitoyl-CoA + CoA -> acetyl-CoA + myristoyl-CoA in the peroxisome. acetyl-CoA C-acyltransferase (myristoyl-CoA) (EC 2.3.1.16), encoded by YALI0E18568g. KEGG R03991. Reaction included due to orthology and bidirectional BLAST with S. cerevisiae gene, added by getModelFromHomology
- myristoyl-CoA + oxygen -> hydrogen peroxide + trans-tetradec-2-enoyl-CoA in the peroxisome. acyl-CoA oxidase (tetradecanoyl-CoA) (EC 1.3.3.6), encoded by YALI0D24750g.
- ATP + CoA + myristate <-> AMP + myristoyl-CoA + diphosphate in the peroxisome. fatty-acid--CoA ligase (tetradecanoate) (EC 6.2.1.3), encoded by YALI0E16016g. Reaction included due to orthology with S. cerevisiae gene
- 2 acetyl-CoA -> acetoacetyl-CoA + CoA in the cytoplasm. acetyl-CoA C-acetyltransferase (EC 2.3.1.9), encoded by YALI0B08536g or YALI0E11099g.
- 2 acetyl-CoA -> acetoacetyl-CoA + CoA in the mitochondrion. acetyl-CoA C-acetyltransferase (EC 2.3.1.9), encoded by YALI0B08536g or YALI0E11099g.
- 3-oxotetradecanoyl-CoA + CoA -> acetyl-CoA + lauroyl-CoA in the peroxisome. acetyl-CoA C-acyltransferase (lauroyl-CoA) (EC 2.3.1.16), encoded by YALI0E18568g. KEGG R03858. Reaction included due to orthology and bidirectional BLAST with S. cerevisiae gene, added by getModelFromHomology
- lauroyl-CoA + oxygen -> hydrogen peroxide + trans-dodec-2-enoyl-CoA in the peroxisome. acyl-CoA oxidase (dodecanoyl-CoA) (EC 1.3.3.6), encoded by YALI0D24750g.
- ATP + CoA + laurate <-> AMP + lauroyl-CoA + diphosphate in the peroxisome. fatty-acid--CoA ligase (dodecanoate) (EC 6.2.1.3), encoded by YALI0E16016g. Reaction included due to orthology with S. cerevisiae gene
- 3-oxodecanoyl-CoA + CoA -> acetyl-CoA + octanoyl-CoA in the peroxisome. acetyl-CoA C-acyltransferase (octanoyl-CoA) (EC 2.3.1.16), encoded by YALI0E18568g. KEGG R03778. Reaction included due to orthology and bidirectional BLAST with S. cerevisiae gene, added by getModelFromHomology
- ATP + CoA + octanoate <-> AMP + octanoyl-CoA + diphosphate in the peroxisome. fatty-acid--CoA ligase (octanoate) (EC 6.2.1.3), encoded by YALI0E16016g. Reaction included due to orthology with S. cerevisiae gene
- octanoyl-CoA + oxygen -> hydrogen peroxide + trans-oct-2-enoyl-CoA in the peroxisome. acyl-CoA oxidase (octanoyl-CoA) (EC 1.3.3.6), encoded by YALI0D24750g or YALI0D27654g or YALI0C23859g. PMID 12697341. POX3, POX4, POX5
- 3-oxolauroyl-CoA + CoA -> acetyl-CoA + decanoyl-CoA in the peroxisome. acetyl-CoA C-acyltransferase (decanoyl-CoA) (EC 2.3.1.16), encoded by YALI0E18568g. KEGG R04742. Reaction included due to orthology and bidirectional BLAST with S. cerevisiae gene, added by getModelFromHomology
- decanoyl-CoA + oxygen -> hydrogen peroxide + trans-dec-2-enoyl-CoA in the peroxisome. acyl-CoA oxidase (decanoyl-CoA) (EC 1.3.3.6), encoded by YALI0D24750g.
- ATP + CoA + decanoate <-> AMP + decanoyl-CoA + diphosphate in the peroxisome. fatty-acid--CoA ligase (decanoate) (EC 6.2.1.3), encoded by YALI0E16016g. Reaction included due to orthology with S. cerevisiae gene
- acetyl-CoA + ATP + bicarbonate -> ADP + H+ + phosphate + malonyl-CoA in the mitochondrion. acetyl-Coa carboxylase (EC 6.3.4.14, 6.4.1.2), encoded by YALI0C11407g. PMID 14761959. KEGG R00742. Reaction included due to bidirectional BLAST with S. cerevisiae gene, added by getModelFromHomology
- ACP1 + malonyl-CoA <-> carboxyacetyl-ACP + CoA in the mitochondrion. malonyl-CoA-ACP transacylase (EC 2.3.1.39), encoded by (YALI0F30679g and YALI0A19096g and YALI0C19624g and YALI0D14850g) or (YALI0D24629g and YALI0F29975g and YALI0E18590g). PMID 15387819. KEGG R01626. Reaction curated in iYali4.0
- acetyl-ACP + carboxyacetyl-ACP + H+ -> CO2 + ACP1 + acetoacetyl-ACP in the mitochondrion. B-ketoacyl-ACP synthase (acetoacetyl-ACP) (EC 2.3.1.41), encoded by (YALI0F30679g and YALI0D14850g) or (YALI0F30679g and YALI0D24629g). PMID 8412701. Reaction included due to orthology and bidirectional BLAST with S. cerevisiae gene, added by getModelFromHomology, manual curated grRules
- H+ + NADPH + acetoacetyl-ACP -> NADP(+) + 3-hydroxybutanoyl-ACP in the mitochondrion. 3-oxoacyl-ACP reductase (3-hydroxybutanoyl-ACP) (EC 1.1.1.100), encoded by YALI0C19965g or YALI0D05929g or YALI0F29975g. PMID 9388293. Reaction included due to orthology with S. cerevisiae gene, added by getModelFromHomology
- carboxyacetyl-ACP + H+ + butanoyl-ACP -> CO2 + ACP1 + 3-oxo-hexanoyl-ACP in the mitochondrion. B-ketoacyl-ACP synthase (3-oxo-hexanoyl-ACP) (EC 2.3.1.41), encoded by (YALI0F30679g and YALI0D14850g) or (YALI0F30679g and YALI0D24629g). PMID 8412701. Reaction included due to orthology and bidirectional BLAST with S. cerevisiae gene, added by getModelFromHomology, manual curated grRules
- H+ + NADPH + 3-oxo-hexanoyl-ACP -> NADP(+) + 3-hydroxyhexanoyl-ACP in the mitochondrion. 3-oxoacyl-ACP reductase (3-hydroxyhexanoyl-ACP) (EC 1.1.1.100), encoded by YALI0C19965g or YALI0D05929g or YALI0F29975g. PMID 9388293. Reaction included due to orthology with S. cerevisiae gene, added by getModelFromHomology
- carboxyacetyl-ACP + H+ + hexanoyl-ACP -> CO2 + ACP1 + 3-oxo-octanoyl-ACP in the mitochondrion. B-ketoacyl-ACP synthase (3-oxo-octanoyl-ACP) (EC 2.3.1.41), encoded by (YALI0F30679g and YALI0D14850g) or (YALI0F30679g and YALI0D24629g). PMID 8412701. Reaction included due to orthology and bidirectional BLAST with S. cerevisiae gene, added by getModelFromHomology, manual curated grRules
- H+ + NADPH + 3-oxo-octanoyl-ACP -> NADP(+) + 3-hydroxyoctanoyl-ACP in the mitochondrion. 3-oxoacyl-ACP reductase (3-hydroxyoctanoyl-ACP) (EC 1.1.1.100), encoded by YALI0C19965g or YALI0D05929g or YALI0F29975g. PMID 9388293. Reaction included due to orthology with S. cerevisiae gene, added by getModelFromHomology
- acetyl-CoA + ATP + bicarbonate -> ADP + H+ + malonyl-CoA + phosphate in the cytoplasm. acetyl-CoA carboxylase, reaction (EC 6.3.4.14), encoded by YALI0E30591g and YALI0C11407g. KEGG R00742. Reaction included due to orthology and bidirectional BLAST with S. cerevisiae gene, added by getModelFromHomology
- acetyl-CoA + 21 H+ + 7 malonyl-CoA + 14 NADPH -> 7 CO2 + 7 CoA + 7 H2O + 14 NADP(+) + palmitoyl-CoA in the cytoplasm. fatty-acyl-CoA synthase (n-C16:0CoA) (EC 2.3.1.86), encoded by YALI0B15059g and YALI0B19382g. PMID 22345606. Reaction included due to orthology and bidirectional BLAST with S. cerevisiae gene, added by getModelFromHomology
- acetyl-CoA + 24 H+ + 8 malonyl-CoA + 16 NADPH -> 8 CO2 + 8 CoA + 8 H2O + 16 NADP(+) + stearoyl-CoA in the cytoplasm. fatty-acyl-CoA synthase (n-C18:0CoA) (EC 2.3.1.86), encoded by YALI0B15059g and YALI0B19382g. PMID 22345606. Reaction included due to orthology and bidirectional BLAST with S. cerevisiae gene, added by getModelFromHomology
- hexacosanoyl-CoA + oxygen -> hydrogen peroxide + trans-hexacos-2-enoyl-CoA in the peroxisome. acyl-CoA oxidase (hexacosanoyl-CoA) (EC 1.3.3.6), encoded by YALI0D24750g.
- 8 CoA + 8 H2O + 8 NAD + 6 oxygen + octadec-9-ynoyl-CoA -> 9 acetyl-CoA + 8 H+ + 6 hydrogen peroxide + 8 NADH in the peroxisome. fatty acid oxidation (C18:2), encoded by YALI0C23859g or YALI0D24750g or YALI0E06567g or YALI0E27654g or YALI0E32835g or (YALI0F10857g and YALI0E18568g and YALI0E15378g and YALI0F22121g). Reaction curated in iYali4.0
- H+ + NADPH + trans-but-2-enoyl-ACP -> NADP(+) + butanoyl-ACP in the mitochondrion. enoyl-ACP reductase (butanoyl-ACP) (EC 1.3.1.104), encoded by YALI0C19624g. PMID 11509667. Reaction included due to orthology and bidirectional BLAST with S. cerevisiae gene, added by getModelFromHomology
- H+ + NADPH + trans-hex-2-enoyl-ACP -> NADP(+) + hexanoyl-ACP in the mitochondrion. enoyl-ACP reductase (hexanoyl-ACP) (EC 1.3.1.104), encoded by YALI0C19624g. PMID 11509667. Reaction included due to orthology and bidirectional BLAST with S. cerevisiae gene, added by getModelFromHomology
- H+ + NADPH + trans-oct-2-enoyl-ACP -> NADP(+) + octanoyl-ACP in the mitochondrion. enoyl-ACP reductase (octanoyl-ACP) (EC 1.3.1.104), encoded by YALI0C19624g. PMID 11509667. Reaction included due to orthology and bidirectional BLAST with S. cerevisiae gene, added by getModelFromHomology
- CoA + ATP + laurate <-> lauroyl-CoA + AMP + diphosphate in the endoplasmic reticulum membrane. fatty-acid--CoA ligase (dodecanoate), ER membrane (EC 6.2.1.3), encoded by YALI0D17864g. PMID 22345606. Reaction included due to orthology and bidirectional BLAST with S. cerevisiae gene, added by getModelFromHomology
- lauroyl-CoA + malonyl-CoA + H+ -> CO2 + CoA + 3-oxotetradecanoyl-CoA in the endoplasmic reticulum membrane. elongase I (3-oxotetradecanoyl-CoA) (EC 2.3.1.199), encoded by YALI0B20196g. PMID 22345606. Reaction included due to bidirectional BLAST with S. cerevisiae gene, added by getModelFromHomology
- H+ + 3-oxotetradecanoyl-CoA + NADPH -> NADP(+) + (S)-3-hydroxytetradecanoyl-CoA in the endoplasmic reticulum membrane. B-ketoacyl-CoA reductase ((S)-3-hydroxytetradecanoyl-CoA) (EC 1.1.1.330), encoded by YALI0A06787g. PMID 22345606. Reaction included due to orthology and bidirectional BLAST with S. cerevisiae gene, added by getModelFromHomology
- (S)-3-hydroxytetradecanoyl-CoA <-> H2O + trans-tetradec-2-enoyl-CoA in the endoplasmic reticulum membrane. B-hydroxyacyl-CoA dehydratase (trans-tetradec-2-enoyl-CoA) (EC 4.2.1.134), encoded by YALI0F11935g. PMID 22345606. Reaction included due to orthology with S. cerevisiae gene, added by getModelFromHomology
- H+ + NADPH + trans-tetradec-2-enoyl-CoA -> myristoyl-CoA + NADP(+) in the endoplasmic reticulum membrane. trans-2-enoyl-CoA reductase (n-C14:0CoA) (EC 1.3.1.93), encoded by YALI0A04983g. PMID 22345606. Reaction included due to orthology with S. cerevisiae gene, added by getModelFromHomology
- malonyl-CoA + H+ + myristoyl-CoA -> CO2 + CoA + 3-oxopalmitoyl-CoA in the endoplasmic reticulum membrane. elongase I (3-oxopalmitoyl-CoA) (EC 2.3.1.199), encoded by YALI0B20196g. PMID 22345606. Reaction included due to bidirectional BLAST with S. cerevisiae gene, added by getModelFromHomology
- H+ + 3-oxopalmitoyl-CoA + NADPH -> NADP(+) + (S)-3-hydroxypalmitoyl-CoA in the endoplasmic reticulum membrane. B-ketoacyl-CoA reductase ((S)-3-hydroxypalmitoyl-CoA) (EC 1.1.1.330), encoded by YALI0A06787g. PMID 22345606. Reaction included due to orthology and bidirectional BLAST with S. cerevisiae gene, added by getModelFromHomology
- (S)-3-hydroxypalmitoyl-CoA <-> H2O + trans-hexadec-2-enoyl-CoA in the endoplasmic reticulum membrane. B-hydroxyacyl-CoA dehydratase (trans-hexadec-2-enoyl-CoA) (EC 4.2.1.134), encoded by YALI0F11935g. PMID 22345606. Reaction included due to orthology with S. cerevisiae gene, added by getModelFromHomology
- H+ + NADPH + trans-hexadec-2-enoyl-CoA -> palmitoyl-CoA + NADP(+) in the endoplasmic reticulum membrane. trans-2-enoyl-CoA reductase (n-C16:0CoA) (EC 1.3.1.93), encoded by YALI0A04983g. PMID 22345606. Reaction included due to orthology with S. cerevisiae gene, added by getModelFromHomology
- malonyl-CoA + H+ + palmitoyl-CoA -> CO2 + CoA + 3-oxooctadecanoyl-CoA in the endoplasmic reticulum membrane. elongase II (3-oxooctadecanoyl-CoA) (EC 2.3.1.199), encoded by YALI0B20196g. PMID 22345606. Reaction included due to bidirectional BLAST with S. cerevisiae gene, added by getModelFromHomology
- H+ + 3-oxooctadecanoyl-CoA + NADPH -> NADP(+) + 3-hydroxyoctadecanoyl-CoA in the endoplasmic reticulum membrane. B-ketoacyl-CoA reductase (3-hydroxyoctadecanoyl-CoA) (EC 1.1.1.330), encoded by YALI0A06787g. PMID 22345606. Reaction included due to orthology and bidirectional BLAST with S. cerevisiae gene, added by getModelFromHomology
- 3-hydroxyoctadecanoyl-CoA <-> H2O + trans-octadec-2-enoyl-CoA in the endoplasmic reticulum membrane. B-hydroxyacyl-CoA dehydratase (trans-octadec-2-enoyl-CoA) (EC 4.2.1.134), encoded by YALI0F11935g. PMID 22345606. Reaction included due to orthology with S. cerevisiae gene, added by getModelFromHomology
- H+ + NADPH + trans-octadec-2-enoyl-CoA -> stearoyl-CoA + NADP(+) in the endoplasmic reticulum membrane. trans-2-enoyl-CoA reductase (n-C18:0CoA) (EC 1.3.1.93), encoded by YALI0A04983g. PMID 22345606. Reaction included due to orthology with S. cerevisiae gene, added by getModelFromHomology
- malonyl-CoA + H+ + stearoyl-CoA -> CO2 + CoA + 3-oxoicosanoyl-CoA in the endoplasmic reticulum membrane. elongase II or III (3-oxoicosanoyl-CoA) (EC 2.3.1.199), encoded by YALI0B20196g. PMID 22345606. Reaction included due to orthology and bidirectional BLAST with S. cerevisiae gene, added by getModelFromHomology
- H+ + 3-oxoicosanoyl-CoA + NADPH -> NADP(+) + 3-hydroxyicosanoyl-CoA in the endoplasmic reticulum membrane. B-ketoacyl-CoA reductase (3-hydroxyicosanoyl-CoA) (EC 1.1.1.330), encoded by YALI0A06787g. PMID 22345606. Reaction included due to orthology and bidirectional BLAST with S. cerevisiae gene, added by getModelFromHomology
- 3-hydroxyicosanoyl-CoA <-> H2O + trans-icos-2-enoyl-CoA in the endoplasmic reticulum membrane. B-hydroxyacyl-CoA dehydratase (trans-icos-2-enoyl-CoA) (EC 4.2.1.134), encoded by YALI0F11935g. PMID 22345606. Reaction included due to orthology with S. cerevisiae gene, added by getModelFromHomology
- H+ + NADPH + trans-icos-2-enoyl-CoA -> icosanoyl-CoA + NADP(+) in the endoplasmic reticulum membrane. trans-2-enoyl-CoA reductase (n-C20:0CoA) (EC 1.3.1.93), encoded by YALI0A04983g. PMID 22345606. Reaction included due to orthology with S. cerevisiae gene, added by getModelFromHomology
- malonyl-CoA + H+ + icosanoyl-CoA -> CO2 + CoA + 3-oxodocosanoyl-CoA in the endoplasmic reticulum membrane. elongase II or III (3-oxodocosanoyl-CoA) (EC 2.3.1.199), encoded by YALI0B20196g. PMID 22345606. Reaction included due to orthology and bidirectional BLAST with S. cerevisiae gene, added by getModelFromHomology
- H+ + 3-oxodocosanoyl-CoA + NADPH -> NADP(+) + 3-hydroxydocosanoyl-CoA in the endoplasmic reticulum membrane. B-ketoacyl-CoA reductase (3-hydroxydocosanoyl-CoA) (EC 1.1.1.330), encoded by YALI0A06787g. PMID 22345606. Reaction included due to orthology and bidirectional BLAST with S. cerevisiae gene, added by getModelFromHomology
- 3-hydroxydocosanoyl-CoA <-> H2O + trans-docos-2-enoyl-CoA in the endoplasmic reticulum membrane. B-hydroxyacyl-CoA dehydratase (trans-docos-2-enoyl-CoA) (EC 4.2.1.134), encoded by YALI0F11935g. PMID 22345606. Reaction included due to orthology with S. cerevisiae gene, added by getModelFromHomology
- H+ + NADPH + trans-docos-2-enoyl-CoA -> docosanoyl-CoA + NADP(+) in the endoplasmic reticulum membrane. trans-2-enoyl-CoA reductase (n-C22:0CoA) (EC 1.3.1.93), encoded by YALI0A04983g. PMID 22345606. Reaction included due to orthology with S. cerevisiae gene, added by getModelFromHomology
- malonyl-CoA + H+ + docosanoyl-CoA -> CO2 + CoA + 3-oxotetracosanoyl-CoA in the endoplasmic reticulum membrane. elongase II or III (3-oxotetracosanoyl-CoA) (EC 2.3.1.199), encoded by YALI0B20196g. PMID 22345606. Reaction included due to orthology and bidirectional BLAST with S. cerevisiae gene, added by getModelFromHomology
- H+ + 3-oxotetracosanoyl-CoA + NADPH -> NADP(+) + 3-hydroxytetracosanoyl-CoA in the endoplasmic reticulum membrane. B-ketoacyl-CoA reductase (3-hydroxytetracosanoyl-CoA) (EC 1.1.1.330), encoded by YALI0A06787g. PMID 22345606. Reaction included due to orthology and bidirectional BLAST with S. cerevisiae gene, added by getModelFromHomology
- 3-hydroxytetracosanoyl-CoA <-> H2O + trans-tetracos-2-enoyl-CoA in the endoplasmic reticulum membrane. B-hydroxyacyl-CoA dehydratase (trans-tetracos-2-enoyl-CoA) (EC 4.2.1.134), encoded by YALI0F11935g. PMID 22345606. Reaction included due to orthology with S. cerevisiae gene, added by getModelFromHomology
- H+ + NADPH + trans-tetracos-2-enoyl-CoA -> tetracosanoyl-CoA + NADP(+) in the endoplasmic reticulum membrane. trans-2-enoyl-CoA reductase (n-C24:0CoA) (EC 1.3.1.93), encoded by YALI0A04983g. PMID 22345606. Reaction included due to orthology with S. cerevisiae gene, added by getModelFromHomology
- malonyl-CoA + H+ + tetracosanoyl-CoA -> CO2 + CoA + 3-oxohexacosanoyl-CoA in the endoplasmic reticulum membrane. elongase III (3-oxohexacosanoyl-CoA) (EC 2.3.1.199), encoded by YALI0B20196g. PMID 22345606. Reaction included due to orthology and bidirectional BLAST with S. cerevisiae gene, added by getModelFromHomology
- H+ + 3-oxohexacosanoyl-CoA + NADPH -> NADP(+) + (S)-3-hydroxyhexacosanoyl-CoA in the endoplasmic reticulum membrane. B-ketoacyl-CoA reductase ((S)-3-hydroxyhexacosanoyl-CoA) (EC 1.1.1.330), encoded by YALI0A06787g. PMID 22345606. Reaction included due to orthology and bidirectional BLAST with S. cerevisiae gene, added by getModelFromHomology
- (S)-3-hydroxyhexacosanoyl-CoA <-> H2O + trans-hexacos-2-enoyl-CoA in the endoplasmic reticulum membrane. B-hydroxyacyl-CoA dehydratase (trans-hexacos-2-enoyl-CoA) (EC 4.2.1.134), encoded by YALI0F11935g. PMID 22345606. Reaction included due to orthology with S. cerevisiae gene, added by getModelFromHomology
- H+ + NADPH + trans-hexacos-2-enoyl-CoA -> NADP(+) + hexacosanoyl-CoA in the endoplasmic reticulum membrane. trans-2-enoyl-CoA reductase (n-C26:0CoA) (EC 1.3.1.93), encoded by YALI0A04983g. PMID 22345606. Reaction included due to orthology with S. cerevisiae gene, added by getModelFromHomology
- H+ + stearoyl-CoA + oxygen + NADH -> 2 H2O + NAD + oleoyl-CoA in the endoplasmic reticulum membrane. stearoyl-CoA desaturase (n-C18:0CoA - n-C18:1CoA), ER membrane (EC 1.14.19.1), encoded by YALI0C05951g. PMID 22345606. Reaction included due to orthology and bidirectional BLAST with S. cerevisiae gene, added by getModelFromHomology
- CoA + ATP + oleate <-> oleoyl-CoA + AMP + diphosphate in the endoplasmic reticulum membrane. fatty-acid--CoA ligase (octadecenoate), ER membrane (EC 6.2.1.3), encoded by YALI0D17864g. PMID 22345606. Reaction included due to orthology and bidirectional BLAST with S. cerevisiae gene, added by getModelFromHomology
- CoA + ATP + stearate <-> stearoyl-CoA + AMP + diphosphate in the endoplasmic reticulum membrane. fatty-acid--CoA ligase (octadecanoate), ER membrane (EC 6.2.1.3), encoded by YALI0D17864g. PMID 22345606. Reaction included due to orthology and bidirectional BLAST with S. cerevisiae gene, added by getModelFromHomology
- H+ + palmitoyl-CoA + oxygen + NADH -> 2 H2O + palmitoleoyl-CoA + NAD in the endoplasmic reticulum membrane. palmitoyl-CoA desaturase (n-C16:0CoA - n-C16:1CoA), ER membrane (EC 1.14.19.1), encoded by YALI0C05951g. PMID 22345606. Reaction included due to orthology and bidirectional BLAST with S. cerevisiae gene, added by getModelFromHomology
- CoA + ATP + palmitoleate <-> palmitoleoyl-CoA + AMP + diphosphate in the endoplasmic reticulum membrane. fatty-acid--CoA ligase (hexadecenoate), ER membrane (EC 6.2.1.3), encoded by YALI0D17864g. PMID 22345606. Reaction included due to orthology and bidirectional BLAST with S. cerevisiae gene, added by getModelFromHomology
- CoA + ATP + palmitate <-> palmitoyl-CoA + AMP + diphosphate in the endoplasmic reticulum membrane. fatty-acid--CoA ligase (hexadecanoate), ER membrane (EC 6.2.1.3), encoded by YALI0D17864g. PMID 22345606. Reaction included due to orthology and bidirectional BLAST with S. cerevisiae gene, added by getModelFromHomology
- CoA + ATP + myristate <-> myristoyl-CoA + AMP + diphosphate in the endoplasmic reticulum membrane. fatty-acid--CoA ligase (tetradecanoate), ER membrane (EC 6.2.1.3), encoded by YALI0D17864g. PMID 22345606. Reaction included due to orthology and bidirectional BLAST with S. cerevisiae gene, added by getModelFromHomology
- CoA + ATP + laurate <-> diphosphate + AMP + lauroyl-CoA in the lipid particle. fatty-acid--CoA ligase (dodecanoate), lipid particle (EC 6.2.1.3), encoded by YALI0D17864g. PMID 22345606. Reaction included due to orthology and bidirectional BLAST with S. cerevisiae gene, added by getModelFromHomology
- CoA + ATP + myristate <-> diphosphate + AMP + myristoyl-CoA in the lipid particle. fatty-acid--CoA ligase (tetradecanoate), lipid particle (EC 6.2.1.3), encoded by YALI0D17864g. PMID 22345606. Reaction included due to orthology and bidirectional BLAST with S. cerevisiae gene, added by getModelFromHomology
- CoA + ATP + palmitate <-> diphosphate + AMP + palmitoyl-CoA in the lipid particle. fatty-acid--CoA ligase (hexadecanoate), lipid particle (EC 6.2.1.3), encoded by YALI0D17864g. PMID 22345606. Reaction included due to orthology and bidirectional BLAST with S. cerevisiae gene, added by getModelFromHomology
- CoA + ATP + palmitoleate <-> diphosphate + AMP + palmitoleoyl-CoA in the lipid particle. fatty-acid--CoA ligase (hexadecenoate), lipid particle (EC 6.2.1.3), encoded by YALI0D17864g. PMID 22345606. Reaction included due to orthology and bidirectional BLAST with S. cerevisiae gene, added by getModelFromHomology
- CoA + ATP + stearate <-> diphosphate + AMP + stearoyl-CoA in the lipid particle. fatty-acid--CoA ligase (octadecanoate), lipid particle (EC 6.2.1.3), encoded by YALI0D17864g. PMID 22345606. Reaction included due to orthology and bidirectional BLAST with S. cerevisiae gene, added by getModelFromHomology
- CoA + ATP + oleate <-> diphosphate + AMP + oleoyl-CoA in the lipid particle. fatty-acid--CoA ligase (octadecenoate), lipid particle (EC 6.2.1.3), encoded by YALI0D17864g. PMID 22345606. Reaction included due to orthology and bidirectional BLAST with S. cerevisiae gene, added by getModelFromHomology
- ATP + CoA + arachidate <-> AMP + diphosphate + icosanoyl-CoA in the cell envelope. fatty-acid--CoA ligase (arachidate), cell envelope (EC 6.2.1.3), encoded by YALI0D17864g. PMID 22345606. Reaction included due to orthology and bidirectional BLAST with S. cerevisiae gene, added by getModelFromHomology
- ATP + CoA + behenate <-> AMP + diphosphate + docosanoyl-CoA in the cell envelope. fatty-acid--CoA ligase (behenate), cell envelope (EC 6.2.1.3), encoded by YALI0D17864g. PMID 22345606. Reaction included due to orthology and bidirectional BLAST with S. cerevisiae gene, added by getModelFromHomology
- ATP + CoA + lignoceric acid <-> AMP + diphosphate + tetracosanoyl-CoA in the cell envelope. fatty-acid--CoA ligase (lignoceric acid), cell envelope (EC 6.2.1.3), encoded by YALI0D17864g. PMID 22345606. Reaction included due to orthology and bidirectional BLAST with S. cerevisiae gene, added by getModelFromHomology
- ATP + CoA + cerotic acid <-> AMP + diphosphate + hexacosanoyl-CoA in the cell envelope. fatty-acid--CoA ligase (cerotic acid), cell envelope (EC 6.2.1.3), encoded by YALI0D17864g. PMID 22345606. Reaction included due to orthology and bidirectional BLAST with S. cerevisiae gene, added by getModelFromHomology
- oxygen + palmitoleoyl-CoA -> hydrogen peroxide + trans-2,cis-9-hexadecadienoyl-CoA in the peroxisome. acyl-CoA oxidase (palmitoleoyl-CoA) (EC 1.3.3.6), encoded by YALI0E32835g or YALI0E06567g or YALI0D24750g or YALI0C23859g or YALI0E27654g or YALI0F10857g. PMID 12697341. POX2, POX4, POX5
- oleoyl-CoA + oxygen -> hydrogen peroxide + trans-2,cis-9-octadecadienoyl-CoA in the peroxisome. acyl-CoA oxidase (oleoyl-CoA) (EC 1.3.3.6), encoded by YALI0E32835g or YALI0E06567g or YALI0D24750g or YALI0C23859g or YALI0E27654g or YALI0F10857g. PMID 12697341. POX2, POX4, POX5
- CoA + acetoacetyl-CoA -> 2 acetyl-CoA in the peroxisome. acetyl-CoA C-acyltransferase (acetyl-CoA) (EC 2.3.1.16), encoded by YALI0E18568g. PMID 12697341. Reaction included due to orthology and bidirectional BLAST with S. cerevisiae gene, added by getModelFromHomology
- CoA + 3-oxohexanoyl-CoA -> acetyl-CoA + butanoyl-CoA in the peroxisome. acetyl-CoA C-acyltransferase (butanoyl-CoA) (EC 2.3.1.16), encoded by YALI0E18568g. PMID 12697341. Reaction included due to orthology and bidirectional BLAST with S. cerevisiae gene, added by getModelFromHomology
- oxygen + butanoyl-CoA -> hydrogen peroxide + trans-but-2-enoyl-CoA in the peroxisome. acyl-CoA oxidase (butanoyl-CoA) (EC 1.3.3.6), encoded by YALI0D24750g or YALI0D27654g or YALI0C23859g. PMID 12697341. POX3, POX4, POX5
- CoA + 3-oxooctanoyl-CoA -> acetyl-CoA + hexanoyl-CoA in the peroxisome. acetyl-CoA C-acyltransferase (hexanoyl-CoA) (EC 2.3.1.16), encoded by YALI0E18568g. PMID 12697341. Reaction included due to orthology and bidirectional BLAST with S. cerevisiae gene, added by getModelFromHomology
- oxygen + hexanoyl-CoA -> hydrogen peroxide + trans-hex-2-enoyl-CoA in the peroxisome. acyl-CoA oxidase (hexanoyl-CoA) (EC 1.3.3.6), encoded by YALI0D24750g or YALI0D27654g or YALI0C23859g. PMID 12697341. POX3, POX4, POX5
- CoA + 3-oxoicosanoyl-CoA -> acetyl-CoA + stearoyl-CoA in the peroxisome. acetyl-CoA C-acyltransferase (stearoyl-CoA) (EC 2.3.1.16), encoded by YALI0E18568g. PMID 12697341. Reaction included due to orthology and bidirectional BLAST with S. cerevisiae gene, added by getModelFromHomology
- oxygen + stearoyl-CoA -> hydrogen peroxide + trans-octadec-2-enoyl-CoA in the peroxisome. acyl-CoA oxidase (octadecanoyl-CoA) (EC 1.3.3.6), encoded by YALI0D24750g.
- CoA + 3-oxodocosanoyl-CoA -> acetyl-CoA + icosanoyl-CoA in the peroxisome. acetyl-CoA C-acyltransferase (icosanoyl-CoA) (EC 2.3.1.16), encoded by YALI0E18568g. PMID 12697341. Reaction included due to orthology and bidirectional BLAST with S. cerevisiae gene, added by getModelFromHomology
- oxygen + icosanoyl-CoA -> hydrogen peroxide + trans-icos-2-enoyl-CoA in the peroxisome. acyl-CoA oxidase (icosanoyl-CoA) (EC 1.3.3.6), encoded by YALI0E32835g or YALI0E06567g or YALI0D24750g or YALI0C23859g or YALI0E27654g or YALI0F10857g. PMID 12697341. POX2, POX4, POX5
- CoA + 3-oxotetracosanoyl-CoA -> acetyl-CoA + docosanoyl-CoA in the peroxisome. acetyl-CoA C-acyltransferase (docosanoyl-CoA) (EC 2.3.1.16), encoded by YALI0E18568g. PMID 12697341. Reaction included due to orthology and bidirectional BLAST with S. cerevisiae gene, added by getModelFromHomology
- oxygen + docosanoyl-CoA -> hydrogen peroxide + trans-docos-2-enoyl-CoA in the peroxisome. acyl-CoA oxidase (docosanoyl-CoA) (EC 1.3.3.6), encoded by YALI0E32835g or YALI0E06567g or YALI0D24750g or YALI0C23859g or YALI0E27654g or YALI0F10857g. PMID 12697341. POX2, POX4, POX5
- CoA + 3-oxo-cis-hexadec-9-enoyl-CoA -> acetyl-CoA + cis-tetradec-7-enoyl-CoA in the peroxisome. acetyl-CoA C-acyltransferase (cis-tetradec-7-enoyl-CoA) (EC 2.3.1.16), encoded by YALI0E18568g. PMID 12697341. Reaction included due to orthology and bidirectional BLAST with S. cerevisiae gene, added by getModelFromHomology
- oxygen + cis-tetradec-7-enoyl-CoA -> hydrogen peroxide + trans-2,cis-7-tetradecadienoyl-CoA in the peroxisome. acyl-CoA oxidase (cis-tetradec-7-enoyl-CoA) (EC 1.3.3.6), encoded by YALI0E32835g or YALI0E06567g or YALI0D24750g or YALI0C23859g or YALI0E27654g or YALI0F10857g. PMID 12697341. POX2, POX4, POX5
- CoA + 3-oxo-cis-tetradec-7-enoyl-CoA -> acetyl-CoA + cis-dodec-5-enoyl-CoA in the peroxisome. acetyl-CoA C-acyltransferase (cis-dodec-5-enoyl-CoA) (EC 2.3.1.16), encoded by YALI0E18568g. PMID 12697341. Reaction included due to orthology and bidirectional BLAST with S. cerevisiae gene, added by getModelFromHomology
- oxygen + cis-dodec-5-enoyl-CoA -> hydrogen peroxide + trans-2,cis-5-dodecadienoyl-CoA in the peroxisome. acyl-CoA oxidase (cis-dodec-5-enoyl-CoA) (EC 1.3.3.6), encoded by YALI0E32835g or YALI0E06567g or YALI0D24750g or YALI0C23859g or YALI0E27654g or YALI0F10857g. PMID 12697341. POX2, POX4, POX5
- CoA + 3-oxo-cis-dodec-5-enoyl-CoA -> acetyl-CoA + cis-dec-3-enoyl-CoA in the peroxisome. acetyl-CoA C-acyltransferase (cis-dec-3-enoyl-CoA) (EC 2.3.1.16), encoded by YALI0E18568g. PMID 12697341. Reaction included due to orthology and bidirectional BLAST with S. cerevisiae gene, added by getModelFromHomology
- CoA + 3-oxo-cis-octadec-9-enoyl-CoA -> acetyl-CoA + cis-hexadec-7-enoyl-CoA in the peroxisome. acetyl-CoA C-acyltransferase (cis-hexadec-7-enoyl-CoA) (EC 2.3.1.16), encoded by YALI0E18568g. PMID 12697341. Reaction included due to orthology and bidirectional BLAST with S. cerevisiae gene, added by getModelFromHomology
- oxygen + cis-hexadec-7-enoyl-CoA -> hydrogen peroxide + trans-2,cis-7-hexadecadienoyl-CoA in the peroxisome. acyl-CoA oxidase (cis-hexadec-7-enoyl-CoA) (EC 1.3.3.6), encoded by YALI0E32835g or YALI0E06567g or YALI0D24750g or YALI0C23859g or YALI0E27654g or YALI0F10857g. PMID 12697341. POX2, POX4, POX5
- CoA + 3-oxo-cis-hexadec-7-enoyl-CoA -> acetyl-CoA + cis-tetradec-5-enoyl-CoA in the peroxisome. acetyl-CoA C-acyltransferase (cis-tetradec-5-enoyl-CoA) (EC 2.3.1.16), encoded by YALI0E18568g. PMID 12697341. Reaction included due to orthology and bidirectional BLAST with S. cerevisiae gene, added by getModelFromHomology
- oxygen + cis-tetradec-5-enoyl-CoA -> hydrogen peroxide + trans-2,cis-5-tetradecadienoyl-CoA in the peroxisome. acyl-CoA oxidase (cis-tetradec-5-enoyl-CoA) (EC 1.3.3.6), encoded by YALI0E32835g or YALI0E06567g or YALI0D24750g or YALI0C23859g or YALI0E27654g or YALI0F10857g. PMID 12697341. POX2, POX4, POX5
- CoA + 3-oxo-cis-tetradec-5-enoyl-CoA -> acetyl-CoA + cis-dodec-3-enoyl-CoA in the peroxisome. acetyl-CoA C-acyltransferase (cis-dodec-3-enoyl-CoA) (EC 2.3.1.16), encoded by YALI0E18568g. PMID 12697341. Reaction included due to orthology and bidirectional BLAST with S. cerevisiae gene, added by getModelFromHomology
- ATP + CoA + butyrate -> AMP + butanoyl-CoA + diphosphate in the peroxisome. fatty-acid--CoA ligase (butyrate) (EC 6.2.1.3), encoded by YALI0E16016g. Reaction curated by previous model reconstruction (iNL895, iYL619_PCP, etc.)
- H2O + linoleoyl-CoA -> CoA + H+ + linoleate in the peroxisome. peroxisomal acyl-CoA thioesterase (18:2) (EC 3.1.2.2), encoded by YALI0F14729g. Manual curation from iYali4

Genes: YALI0E18568g, YALI0B08536g, YALI0E11099g, YALI0C11407g, YALI0E30591g, YALI0D24750g, YALI0C23859g, YALI0E06567g, YALI0E27654g, YALI0E32835g, YALI0F10857g, YALI0E15378g, YALI0F22121g, YALI0E16016g, YALI0F30679g, YALI0A19096g, YALI0C19624g, YALI0D14850g, YALI0D24629g, YALI0F29975g, YALI0E18590g, YALI0B15059g, YALI0B19382g, YALI0C19965g, YALI0D05929g, YALI0B20196g, YALI0A06787g, YALI0F11935g, YALI0A04983g, YALI0C05951g, YALI0D17864g, YALI0D27654g, YALI0F14729g